Phenylalanine metabolism in an organism or community that the file does not name
Subsystem of FNEF8-bin_29_2 (celawson87/reverseEcology), a genome-scale metabolic model of an organism or community that the file does not name. It holds 5 reactions and 6 genes.
The model file names no subsystems; reactions are grouped by the subsystem or pathway that their identifiers have in BiGG, VMH, KEGG or MetaCyc, so a group may be only a fragment of its pathway.

reaction | equation | compartment | EC | gene rule | PMID
rxn01843_c: 2-phenylacetamide amidohydrolase | H2O + H+ + 2-Phenylacetamide <=> NH3 + PACT | cytosol | 3.5.1.4 | FNEF8-bin_29_2_CDS_4750 | -
rxn00497_c: L phenylalanine carboxy lyase phenylethylamine forming | L-Phenylalanine + H+ => CO2 + Phenethylamine | cytosol | 4.1.1.28, 4.1.1.53 | FNEF8-bin_29_2_CDS_4153 | -
rxn04750_c: (S)-3-hydroxyacyl-CoA:NAD+ oxidoreductase | NAD + (3S)-3-Hydroxyadipyl-CoA <=> NADH + H+ + 3-Oxoadipyl-CoA | cytosol | 1.1.1.157, 1.1.1.35 | FNEF8-bin_29_2_CDS_4257 or FNEF8-bin_29_2_CDS_4257 | -
rxn00495_c: L phenylalanine ammonia lyase trans cinnamate forming | L-Phenylalanine <=> NH3 + (E)-Cinnamate | cytosol | 4.3.1.24, 4.3.1.25, 4.3.1.5 | FNEF8-bin_29_2_CDS_4612 | -
rxn00493_c: L-Phenylalanine:2-oxoglutarate aminotransferase | 2-Oxoglutarate + L-Phenylalanine <=> L-Glutamate + Phenylpyruvate | cytosol | 2.6.1.1, 2.6.1.5, 2.6.1.57 | FNEF8-bin_29_2_CDS_3025 and FNEF8-bin_29_2_CDS_3650 | -